AGORA2 Enterococcus gallinarum EG2: Arginine and proline metabolism
Organism: Enterococcus gallinarum EG2
19 reactions and 25 genes.

1. 1-Pyrroline-4-hydroxy-2-carboxylate aminohydrolase (decyclizing) (1P4H2CBXLAH), EC 3.5.4.22
   1-Pyrroline-4-hydroxy-2-carboxylate + H2O + H+ <=> 2,5-Dioxopentanoate + Ammonium  (cytosol)
   Genes: g.2381.peg.555

2. acetylglutamate kinase (ACGK), EC 2.7.2.8
   N-acetyl-L-glutamate(2-) + ATP => N-acetyl-L-gamma-glutamyl phosphate(3-) + ADP  (cytosol)
   Genes: 565653.4.2103_19_1.peg

3. acetylornithine transaminase (ACOTA), EC 2.6.1.11
   N(2)-acetyl-L-ornithine + 2-Oxoglutarate <=> 2-acetamido-5-oxopentanoate + L-glutamate  (cytosol)
   Genes: 565653.4.2102_7.peg

4. glutamate 5-kinase (GLU5K), EC 2.7.2.11
   ATP + L-glutamate => ADP + L-Glutamate 5-phosphate  (cytosol)
   Genes: 565653.4.2823.peg

5. Glutamate-5-semialdehyde dehydrogenase, reversible (G5SDr), EC 1.2.1.41
   L-Glutamate 5-phosphate + H+ + NADPH <=> L-Glutamate 5-semialdehyde + NADP+ + phosphate  (cytosol)
   Genes: 565653.4.2822.peg

6. Agmantine deiminase (AGMD), EC 3.5.3.12
   agmatinium(2+) + H2O => N-Carbamoylputrescine + Ammonium  (cytosol)
   Genes: g.2381.peg.2016

7. Arginine deiminase (ARGDA), EC 3.5.3.6
   L-arginine + H2O => L-citrulline + Ammonium  (cytosol)
   Genes: ((g.2381.peg.265 or g.2381.peg.2415)) or ((g.2381.peg.265 or g.2381.peg.2415))

8. Carbamate kinase (CBMK)
   ATP + CO2 + Ammonium => ADP + Carbamoyl phosphate + 2 H+  (cytosol)
   Genes: g.2381.peg.2094 or g.2381.peg.2817 or g.2381.peg.2164

9. N-acetylornithine carbamoyltransferase (ACOCT), EC 2.1.3.9
   N(2)-acetyl-L-ornithine + Carbamoyl phosphate => N-Acetyl-L-citrulline + phosphate  (cytosol)
   Genes: 565653.4.peg.1119 or 565653.4.peg.745

10. L-Erythro-4-Hydroxyglutamate:2-Oxoglutarate Aminotransferase (EHGLAT), EC 2.6.1.1
   2-Oxoglutarate + erythro-4-hydroxy-L-glutamate(1-) => 4-hydroxy-2-oxoglutarate(2-) + L-glutamate  (cytosol)
   Genes: g.2381.peg.746 or g.2381.peg.1080 or g.2381.peg.582 or g.2381.peg.445 or g.2381.peg.2015

11. 2-dehydro-3-deoxy-phosphogluconate aldolase (DDPGA), EC 4.1.2.14
   4-hydroxy-2-oxoglutarate(2-) <=> glyoxylate + Pyruvate  (cytosol)
   Genes: ((g.2381.peg.2287 or g.2381.peg.53 or g.2381.peg.749) and (g.2381.peg.2287 or g.2381.peg.53 or g.2381.peg.749)) or ((g.2381.peg.2287 or g.2381.peg.53 or g.2381.peg.749))

12. gamma-glutamyl-gamma aminobutyric acid dehydrogenase (GGGABADr), EC 1.2.1.-
   gamma-glutamyl-gamma-butyraldehyde + H2O + NADP+ <=> gamma-glutamyl-gamma aminobutyric acid + 2 H+ + NADPH  (cytosol)
   Genes: g.2381.peg.1028

13. Gamma-glutamyl-gamma aminobutyric acid dehydrogenase, NAD (GGGABARr), EC 1.2.1.-
   gamma-glutamyl-gamma-butyraldehyde + H2O + NAD+ <=> gamma-glutamyl-gamma aminobutyric acid + 2 H+ + NADH  (cytosol)
   Genes: g.2381.peg.1028

14. methylthioadenosine nucleosidase (MTAN), EC 3.2.2.16
   5-Methylthioadenosine + H2O => 5-Methylthio-D-ribose + Adenine  (cytosol)
   Genes: (g.2381.peg.1374) and (g.2381.peg.1374)

15. L-ProlineNADP+ 5-oxidoreductase (P5CRyr), EC 1.5.1.2
   NADP+ + L-proline <=> 1-Pyrroline-5-carboxylate + 2 H+ + NADPH  (cytosol)
   Genes: 565653.4.peg.2158

16. L-ProlineNAD+ 5-Oxidoreductase (PRO1x), EC 1.5.1.2, 1.5.99.8
   NAD+ + L-proline => 1-Pyrroline-5-carboxylate + 2 H+ + NADH  (cytosol)
   Genes: g.2381.peg.1256

17. Succinylarginine dihydrolase (SADH), EC 2.6.1.69
   2 H2O + 2 H+ + N2-Succinyl-L-arginine => CO2 + 2 Ammonium + N2-Succinyl-L-ornithine  (cytosol)
   Genes: g.2381.peg.2415 or g.2381.peg.265

18. N-succinyl-L-citrulline desuccinylase (spontaneous) (SUCCITRDSs)
   H2O + N-succinyl-L-citrulline => L-citrulline + H+ + Succinate  (cytosol)

19. putative succinylornthine synthesis (hypothetical reaction) (HYPSUCORNS)
   Ornithine + Succinate => H2O + N2-Succinyl-L-ornithine  (cytosol)

Genes: g.2381.peg.555, 565653.4.2103_19_1.peg, 565653.4.peg.1119, 565653.4.peg.745, 565653.4.2102_7.peg, g.2381.peg.2016, g.2381.peg.265, g.2381.peg.2415, g.2381.peg.2094, g.2381.peg.2817, g.2381.peg.2164, g.2381.peg.2287, g.2381.peg.53, g.2381.peg.749, g.2381.peg.746, g.2381.peg.1080, g.2381.peg.582, g.2381.peg.445, g.2381.peg.2015, 565653.4.2822.peg, g.2381.peg.1028, 565653.4.2823.peg, g.2381.peg.1374, 565653.4.peg.2158, g.2381.peg.1256